Taurine and hypotaurine metabolism in Lactiplantibacillus plantarum
Subsystem of Lactobacillus plantarum strain RI-393 (Tjmoutinho/Lactobacillus), a genome-scale metabolic model of Lactiplantibacillus plantarum. It holds 3 reactions and 5 genes.
The model file names no subsystems; reactions are grouped by the subsystem or pathway that their identifiers have in BiGG, VMH, KEGG or MetaCyc, so a group may be only a fragment of its pathway.

reaction | equation | compartment | EC | gene rule | PMID
rxn00225_c: ATP:acetate phosphotransferase | ATP + Acetate <=> ADP + Acetylphosphate | cytosol | 2.7.2.1, 2.7.2.15 | 1590_._620_._peg_._1150 or 1590_._620_._peg_._339 or 1590_._620_._peg_._687 | -
rxn00173_c: acetyl-CoA:phosphate acetyltransferase | Phosphate + Acetyl-CoA <=> CoA + Acetylphosphate | cytosol | 2.3.1.8 | 1590_._620_._peg_._1266 | -
rxn14301_c: L-arginine:taurine amidinotransferase | L-Arginine + Taurine <=> Ornithine + Taurocyamine | cytosol | 2.1.4.1 | 1590_._620_._peg_._783 | -

Genes: 1590_._620_._peg_._1150, 1590_._620_._peg_._339, 1590_._620_._peg_._687, 1590_._620_._peg_._783, 1590_._620_._peg_._1266